GCA_002222615.2 (dienerlab/2026_strain_course): UMP biosynthesis II
Organism: an organism or community that the file does not name
11 reactions and 7 genes.

1. hydrogen-carbonate:L-glutamine amido-ligase (ADP-forming, carbamate-phosphorylating) (rxn00414_c0), EC 6.3.5.5
   H2O + 2 ATP + L-Glutamine + H2CO3 => 2 H+ + 2 ADP + Phosphate + L-Glutamate + Carbamoylphosphate  (cytosol)
   Genes: (CP022412_2_1187 or CP022412_2_2811) and CP022412_2_2812

2. Carbamoyl-phosphate:L-aspartate carbamoyltransferase (rxn01018_c0), EC 2.1.3.2
   Carbamoylphosphate + L-Aspartate <=> H+ + Phosphate + N-Carbamoyl-L-aspartate  (cytosol)
   Genes: CP022412_2_2505

3. (S)-Dihydroorotate amidohydrolase (rxn01465_c0), EC 3.5.2.3
   H2O + S-Dihydroorotate <=> H+ + N-Carbamoyl-L-aspartate  (cytosol)

4. rxn07456 (rxn07456_c0), EC 6.3.5.5
   2 ATP + H2CO3 + NH3 => 2 H+ + 2 ADP + Phosphate + Carbamoylphosphate  (cytosol)
   Genes: (CP022412_2_1187 or CP022412_2_2811) and CP022412_2_2812

5. (S)-dihydroorotate:quinone oxidoreductase (rxn08335_c0), EC 1.3.98.1
   S-Dihydroorotate + Ubiquinone-8 => Orotate + Ubiquinol-8  (cytosol)

6. Orotidine-5'-phosphate:diphosphate phospho-alpha-D-ribosyl-transferase (rxn01362_c0), EC 2.4.2.10
   PRPP + Orotate => H+ + PPi + Orotidylic acid  (cytosol)
   Genes: CP022412_2_1083

7. orotidine-5'-phosphate carboxy-lyase (UMP-forming) (rxn00710_c0), EC 4.1.1.23
   H+ + Orotidylic acid => CO2 + UMP  (cytosol)
   Genes: CP022412_2_1439

8. dihydroorotic acid (menaquinone-8) (rxn08336_c0), EC 1.3.98.1
   S-Dihydroorotate + Menaquinone 8 => Orotate + Menaquinol 8  (cytosol)
   Genes: CP022412_2_2699

9. 5-fluorouridine monophosphate:diphosphate phospho-alpha-D-ribosyl-transferase (rxn11759_c0), EC 2.4.2.10
   PRPP + 5-FU => PPi + 5-Fluorouridine monophosphate  (cytosol)
   Genes: CP022412_2_1083

10. Fumarate dependent DHORD (rxn13251_c0), EC 1.3.98.1
   Fumarate + S-Dihydroorotate => Succinate + Orotate  (cytosol)
   Genes: CP022412_2_2699

11. Dihydroorotate dehydrogenase (rxn27812_c0), EC 1.3.98.1
   O2 + S-Dihydroorotate => H2O2 + Orotate  (cytosol)
   Genes: CP022412_2_2699